# Cardiolipin Biosynthesis CL(18:2(9Z,12Z)/20:2(11Z,14Z)/14:0/18:4(6Z,9Z,12Z,15Z)) (SMP0217925)

Organism: Homo sapiens
Category: Metabolite Pathway / Metabolic

## Summary
Cardiolipin (CL) is an important component of the inner mitochondrial membrane where it constitutes about 20% of the total lipid composition. It is essential for the optimal function of numerous enzymes that are involved in mitochondrial energy metabolism (Wikipedia). Cardiolipin biosynthesis occurs mainly in the mitochondria, but there also exists an alternative synthesis route for CDP-diacylglycerol that takes place in the endoplasmic reticulum. This second route may supplement this pathway. All membrane-localized enzymes are coloured dark green in the image. First, dihydroxyacetone phosphate (or glycerone phosphate) from glycolysis is used by the cytosolic enzyme glycerol-3-phosphate dehydrogenase [NAD(+)] to synthesize sn-glycerol 3-phosphate. Second, the mitochondrial outer membrane enzyme glycerol-3-phosphate acyltransferase esterifies an acyl-group to the sn-1 position of sn-glycerol 3-phosphate to form 1-acyl-sn-glycerol 3-phosphate (lysophosphatidic acid or LPA). Third, the enzyme 1-acyl-sn-glycerol-3-phosphate acyltransferase converts LPA into phosphatidic acid (PA or 1,2-diacyl-sn-glycerol 3-phosphate) by esterifying an acyl-group to the sn-2 position of the glycerol backbone. PA is then transferred to the inner mitochondrial membrane to continue cardiolipin synthesis. Fourth, magnesium-dependent phosphatidate cytidylyltransferase catalyzes the conversion of PA into CDP-diacylglycerol. Fifth, CDP-diacylglycerol--glycerol-3-phosphate 3-phosphatidyltransferase synthesizes phosphatidylglycerophosphate (PGP). Sixth, phosphatidylglycerophosphatase and protein-tyrosine phosphatase dephosphorylates PGP to form phosphatidylglycerol (PG). Last, cardiolipin synthase catalyzes the synthesis of cardiolipin by transferring a phosphatidyl group from a second CDP-diacylglycerol to PG. It requires a divalent metal cation cofactor.

## References
PMID 16678169, PMID 21173190, PMID 22409430, PMID 16460752, PMID 24549054, PMID 7772607, PMID 14702039, PMID 17974005